Organism: Homo sapiens
Category: Metabolic

## Description
A triglyceride (TG, triacylglycerol, TAG, or triacylglyceride) is an ester derived from glycerol and three fatty acids. Triglycerides are the main constituents of body fat in humans and other animals, as well as vegetable fat. They are also present in the blood to enable the bidirectional transference of adipose fat and blood glucose from the liver, and are a major component of human skin oils. (Wikipedia) De novo biosynthesis of triglycerides is also known as the phosphatidic acid pathway, and it is mainly associated with the liver and adipose tissue. All membrane-localized enzymes are coloured dark green in the image. First, dihydroxyacetone phosphate (or glycerone phosphate) from glycolysis is used by the cytosolic enzyme glycerol-3-phosphate dehydrogenase [NAD(+)] to synthesize sn-glycerol 3-phosphate. Second, the mitochondrial outer membrane enzyme glycerol-3-phosphate acyltransferase esterifies an acyl-group to the sn-1 position of sn-glycerol 3-phosphate to form 1-acyl-sn-glycerol 3-phosphate (lysophosphatidic acid or LPA). The next three steps are localized to the endoplasmic reticulum membrane. The enzyme 1-acyl-sn-glycerol-3-phosphate acyltransferase converts LPA into phosphatidic acid (1,2-diacyl-sn-glycerol 3-phosphate) by esterifying an acyl-group to the sn-2 position of the glycerol backbone. Next, magnesium-dependent phosphatidate phosphatase catalyzes the conversion of phosphatidic acid into diacylglycerol. Last, the enzyme diacylglycerol O-acyltransferase synthesizes triacylglycerol from diacylglycerol and a fatty acyl-CoA.

## Proteins
Glycerol-3-phosphate acyltransferase 1, mitochondrial (GPAM, Q9HCL2); Glycerol-3-phosphate dehydrogenase [NAD(+)], cytoplasmic (GPD1, P21695); 1-acyl-sn-glycerol-3-phosphate acyltransferase alpha (AGPAT1, Q99943); Diacylglycerol O-acyltransferase 1 (DGAT1, O75907); Phosphatidate phosphatase LPIN1 (LPIN1, Q14693)

## Metabolites
Anteisoheneicosanoyl-CoA; Coenzyme A; DG(a-21:0/i-19:0/0:0); Dihydroxyacetone phosphate; Glycerol 3-phosphate; Hydrogen Ion; Isononadecanoyl-CoA; LPA(a-21:0/0:0); NAD; NADH; PA(a-21:0/i-19:0); Phosphate; TG(a-21:0/i-19:0/i-19:0); Water

## Reactions and transport
1. NADH + Dihydroxyacetone phosphate + Hydrogen Ion => NAD + Glycerol 3-phosphate; catalysed by Glycerol-3-phosphate dehydrogenase [NAD(+)], cytoplasmic (GPD1)
2. Anteisoheneicosanoyl-CoA + Glycerol 3-phosphate => Coenzyme A + LPA(a-21:0/0:0); catalysed by Glycerol-3-phosphate acyltransferase 1, mitochondrial (GPAM)
3. Isononadecanoyl-CoA + LPA(a-21:0/0:0) => Coenzyme A + PA(a-21:0/i-19:0); catalysed by 1-acyl-sn-glycerol-3-phosphate acyltransferase alpha (AGPAT1)
4. Water + PA(a-21:0/i-19:0) => DG(a-21:0/i-19:0/0:0) + Phosphate; catalysed by Phosphatidate phosphatase LPIN1 (LPIN1)
5. DG(a-21:0/i-19:0/0:0) + Isononadecanoyl-CoA => Coenzyme A + TG(a-21:0/i-19:0/i-19:0); catalysed by Diacylglycerol O-acyltransferase 1 (DGAT1)

## Linked pathways
Glycolysis via Dihydroxyacetone phosphate

## References
PMID 18238778, PMID 21873652, PMID 16214399, PMID 8944226, PMID 24549054, PMID 7772607, PMID 14702039, PMID 17974005

Pathway: De Novo Triacylglycerol Biosynthesis TG(a-21:0/i-19:0/i-19:0) (SMP0038614, PW039518)